Lipoic acid metabolism - Pseudomonas putida HB3267
KEGG pathway ppuh00785
Organism: Pseudomonas putida HB3267 (Prokaryotes > Bacteria > other Gammaproteobacteria > Pseudomonas)
Derived from the reference map by orthology, which does not show that the pathway is active here.
Class: Metabolism > Metabolism of cofactors and vitamins

[Pyruvate oxidation, pyruvate => acetyl-CoA (module M00307, complete in this genome)]
1. Pyruvate + Thiamin diphosphate => 2-(alpha-Hydroxyethyl)thiamine diphosphate. Pyruvate + Thiamin diphosphate <=> 2-(alpha-Hydroxyethyl)thiamine diphosphate + CO2 (R00014, EC 1.2.4.1). Catalysed by pyruvate dehydrogenase E1 component: aceE (B479_02175).
2. 2-(alpha-Hydroxyethyl)thiamine diphosphate + Enzyme N6-(lipoyl)lysine <=> [Dihydrolipoyllysine-residue acetyltransferase] S-acetyldihydrolipoyllysine + Thiamin diphosphate (R03270, EC 1.2.4.1). Catalysed by pyruvate dehydrogenase E1 component: aceE.
3. [Dihydrolipoyllysine-residue acetyltransferase] S-acetyldihydrolipoyllysine => Acetyl-CoA + Enzyme N6-(dihydrolipoyl)lysine. Acetyl-CoA + Enzyme N6-(dihydrolipoyl)lysine <=> CoA + [Dihydrolipoyllysine-residue acetyltransferase] S-acetyldihydrolipoyllysine (R02569, EC 2.3.1.12). Catalysed by pyruvate dehydrogenase E2 component (dihydrolipoyllysine-residue acetyltransferase): B479_03275, B479_02170.
  Alternative to steps 1-3: Pyruvate => Acetyl-CoA. Pyruvate + CoA + NAD+ <=> Acetyl-CoA + CO2 + NADH + H+ (R00209, EC 1.2.1.104). Catalysed by pyruvate dehydrogenase E1 component: aceE; dihydrolipoyl dehydrogenase: B479_26565, B479_17855, B479_18925; pyruvate dehydrogenase E2 component (dihydrolipoyllysine-residue acetyltransferase): B479_03275, B479_02170.
4. Enzyme N6-(dihydrolipoyl)lysine <=> Enzyme N6-(lipoyl)lysine. Enzyme N6-(dihydrolipoyl)lysine + NAD+ <=> Enzyme N6-(lipoyl)lysine + NADH + H+ (R07618, EC 1.8.1.4). Catalysed by dihydrolipoyl dehydrogenase: B479_26565, B479_17855, B479_18925.

[Lipoic acid biosynthesis, plants and bacteria, octanoyl-ACP => dihydrolipoyl-E2/H (module M00881, complete in this genome)]
1. Octanoyl-[acp] => [Lipoyl-carrier protein E2]-N6-octanoyl-L-lysine. Octanoyl-[acp] + Lipoyl-carrier protein E2 <=> [Lipoyl-carrier protein E2]-N6-octanoyl-L-lysine + Acyl-carrier protein (R12427, EC 2.3.1.181). Catalysed by lipoyl(octanoyl) transferase: B479_23450.
2. [Lipoyl-carrier protein E2]-N6-octanoyl-L-lysine => Enzyme N6-(dihydrolipoyl)lysine. [Lipoyl-carrier protein E2]-N6-octanoyl-L-lysine + [Fe-S] cluster scaffold protein carrying a [4Fe-4S]2+ cluster + 2 S-Adenosyl-L-methionine + 2 Reduced [2Fe-2S] ferredoxin + 8 H+ <=> Enzyme N6-(dihydrolipoyl)lysine + [Fe-S] cluster scaffold protein + 2 Hydrogen sulfide + 4 Fe2+ + 2 L-Methionine + 2 5'-Deoxyadenosine + 2 Oxidized [2Fe-2S] ferredoxin (R12423, EC 2.8.1.8). Catalysed by lipoyl synthase: B479_23445.
3. From the substrate of step 1: Octanoyl-[acp] => [Glycine cleavage system H]-N6-octanoyl-L-lysine. Octanoyl-[acp] + Glycine cleavage system H <=> [Glycine cleavage system H]-N6-octanoyl-L-lysine + Acyl-carrier protein (R12428, EC 2.3.1.181). Catalysed by lipoyl(octanoyl) transferase: B479_23450.
4. [Glycine cleavage system H]-N6-octanoyl-L-lysine => Dihydrolipoylprotein. [Glycine cleavage system H]-N6-octanoyl-L-lysine + [Fe-S] cluster scaffold protein carrying a [4Fe-4S]2+ cluster + 2 S-Adenosyl-L-methionine + 2 Reduced [2Fe-2S] ferredoxin + 8 H+ <=> Dihydrolipoylprotein + [Fe-S] cluster scaffold protein + 2 Hydrogen sulfide + 4 Fe2+ + 2 L-Methionine + 2 5'-Deoxyadenosine + 2 Oxidized [2Fe-2S] ferredoxin (R12424, EC 2.8.1.8). Catalysed by lipoyl synthase: B479_23445.

[Glycine cleavage system (module M00621, complete in this genome)]
1. Glycine + Lipoylprotein <=> [Protein]-S8-aminomethyldihydrolipoyllysine + CO2 (R03425, EC 1.4.4.2). Catalysed by glycine cleavage system P protein (glycine dehydrogenase): B479_05235, B479_25495.
2. [Protein]-S8-aminomethyldihydrolipoyllysine + Tetrahydrofolate <=> Dihydrolipoylprotein + 5,10-Methylenetetrahydrofolate + Ammonia (R04125, EC 2.1.2.10). Catalysed by glycine cleavage system T protein (aminomethyltransferase): B479_05225, gcvT (B479_25505).
3. Dihydrolipoylprotein <=> Lipoylprotein. Dihydrolipoylprotein + NAD+ <=> Lipoylprotein + NADH + H+ (R03815, EC 1.8.1.4). Catalysed by dihydrolipoyl dehydrogenase: B479_26565, B479_17855, B479_18925.
4. From the substrate of step 2: Glycine + Tetrahydrofolate => Ammonia + 5,10-Methylenetetrahydrofolate. Glycine + Tetrahydrofolate + NAD+ <=> 5,10-Methylenetetrahydrofolate + Ammonia + CO2 + NADH + H+ (R01221, EC 1.4.1.27). Catalysed by glycine cleavage system P protein (glycine dehydrogenase): B479_05235, B479_25495; dihydrolipoyl dehydrogenase: B479_26565, B479_17855, B479_18925; glycine cleavage system T protein (aminomethyltransferase): B479_05225, gcvT; glycine cleavage system H protein: B479_05240, B479_25500.

[Further reactions]
  Links Enzyme N6-(dihydrolipoyl)lysine + 2-Methylpropanoyl-CoA and [Dihydrolipoyllysine-residue (2-methylpropanoyl)transferase] S-(2-methylpropanoyl)dihydrolipoyllysine. 2-Methylpropanoyl-CoA + Enzyme N6-(dihydrolipoyl)lysine <=> CoA + [Dihydrolipoyllysine-residue (2-methylpropanoyl)transferase] S-(2-methylpropanoyl)dihydrolipoyllysine (R02662, EC 2.3.1.168). Catalysed by 2-oxoisovalerate dehydrogenase E2 component (dihydrolipoyl transacylase): B479_18920.
  Links Enzyme N6-(dihydrolipoyl)lysine + (S)-2-Methylbutanoyl-CoA and [Dihydrolipoyllysine-residue (2-methylpropanoyl)transferase] S-(2-methylbutanoyl)dihydrolipoyllysine. (S)-2-Methylbutanoyl-CoA + Enzyme N6-(dihydrolipoyl)lysine <=> CoA + [Dihydrolipoyllysine-residue (2-methylpropanoyl)transferase] S-(2-methylbutanoyl)dihydrolipoyllysine (R03174, EC 2.3.1.168). Catalysed by 2-oxoisovalerate dehydrogenase E2 component (dihydrolipoyl transacylase): B479_18920.
  Links Enzyme N6-(dihydrolipoyl)lysine + 3-Methylbutanoyl-CoA and [Dihydrolipoyllysine-residue (2-methylpropanoyl)transferase] S-(3-methylbutanoyl)dihydrolipoyllysine. 3-Methylbutanoyl-CoA + Enzyme N6-(dihydrolipoyl)lysine <=> CoA + [Dihydrolipoyllysine-residue (2-methylpropanoyl)transferase] S-(3-methylbutanoyl)dihydrolipoyllysine (R04097, EC 2.3.1.168). Catalysed by 2-oxoisovalerate dehydrogenase E2 component (dihydrolipoyl transacylase): B479_18920.
  2-Oxoglutarate + Thiamin diphosphate => 3-Carboxy-1-hydroxypropyl-ThPP. 2-Oxoglutarate + Thiamin diphosphate <=> 3-Carboxy-1-hydroxypropyl-ThPP + CO2 (R00621, EC 1.2.4.2). Catalysed by 2-oxoglutarate dehydrogenase E1 component: sucA (B479_17865).
  3-Carboxy-1-hydroxypropyl-ThPP + Enzyme N6-(lipoyl)lysine <=> [Dihydrolipoyllysine-residue succinyltransferase] S-succinyldihydrolipoyllysine + Thiamin diphosphate (R03316, EC 1.2.4.2). Catalysed by 2-oxoglutarate dehydrogenase E1 component: sucA.
  Links Thiamin diphosphate + 3-Methyl-2-oxobutanoic acid and 2-Methyl-1-hydroxypropyl-ThPP. 3-Methyl-2-oxobutanoic acid + Thiamin diphosphate <=> 2-Methyl-1-hydroxypropyl-ThPP + CO2 (R07599, EC 1.2.4.4). Catalysed by 2-oxoisovalerate dehydrogenase E1 component subunit alpha: B479_18910; 2-oxoisovalerate dehydrogenase E1 component subunit beta: B479_18915.
  Links 2-Methyl-1-hydroxypropyl-ThPP + Enzyme N6-(lipoyl)lysine and Thiamin diphosphate + [Dihydrolipoyllysine-residue (2-methylpropanoyl)transferase] S-(2-methylpropanoyl)dihydrolipoyllysine. 2-Methyl-1-hydroxypropyl-ThPP + Enzyme N6-(lipoyl)lysine <=> [Dihydrolipoyllysine-residue (2-methylpropanoyl)transferase] S-(2-methylpropanoyl)dihydrolipoyllysine + Thiamin diphosphate (R07600, EC 1.2.4.4). Catalysed by 2-oxoisovalerate dehydrogenase E1 component subunit alpha: B479_18910; 2-oxoisovalerate dehydrogenase E1 component subunit beta: B479_18915.
  Links Thiamin diphosphate + 4-Methyl-2-oxopentanoate and 3-Methyl-1-hydroxybutyl-ThPP. 4-Methyl-2-oxopentanoate + Thiamin diphosphate <=> 3-Methyl-1-hydroxybutyl-ThPP + CO2 (R07601, EC 1.2.4.4). Catalysed by 2-oxoisovalerate dehydrogenase E1 component subunit alpha: B479_18910; 2-oxoisovalerate dehydrogenase E1 component subunit beta: B479_18915.
  Links 3-Methyl-1-hydroxybutyl-ThPP + Enzyme N6-(lipoyl)lysine and Thiamin diphosphate + [Dihydrolipoyllysine-residue (2-methylpropanoyl)transferase] S-(3-methylbutanoyl)dihydrolipoyllysine. 3-Methyl-1-hydroxybutyl-ThPP + Enzyme N6-(lipoyl)lysine <=> [Dihydrolipoyllysine-residue (2-methylpropanoyl)transferase] S-(3-methylbutanoyl)dihydrolipoyllysine + Thiamin diphosphate (R07602, EC 1.2.4.4). Catalysed by 2-oxoisovalerate dehydrogenase E1 component subunit alpha: B479_18910; 2-oxoisovalerate dehydrogenase E1 component subunit beta: B479_18915.
  Links Thiamin diphosphate + (S)-3-Methyl-2-oxopentanoic acid and 2-Methyl-1-hydroxybutyl-ThPP. (S)-3-Methyl-2-oxopentanoic acid + Thiamin diphosphate <=> 2-Methyl-1-hydroxybutyl-ThPP + CO2 (R07603, EC 1.2.4.4). Catalysed by 2-oxoisovalerate dehydrogenase E1 component subunit alpha: B479_18910; 2-oxoisovalerate dehydrogenase E1 component subunit beta: B479_18915.
  Links 2-Methyl-1-hydroxybutyl-ThPP + Enzyme N6-(lipoyl)lysine and Thiamin diphosphate + [Dihydrolipoyllysine-residue (2-methylpropanoyl)transferase] S-(2-methylbutanoyl)dihydrolipoyllysine. 2-Methyl-1-hydroxybutyl-ThPP + Enzyme N6-(lipoyl)lysine <=> [Dihydrolipoyllysine-residue (2-methylpropanoyl)transferase] S-(2-methylbutanoyl)dihydrolipoyllysine + Thiamin diphosphate (R07604, EC 1.2.4.4). Catalysed by 2-oxoisovalerate dehydrogenase E1 component subunit alpha: B479_18910; 2-oxoisovalerate dehydrogenase E1 component subunit beta: B479_18915.
  [Dihydrolipoyllysine-residue succinyltransferase] S-glutaryldihydrolipoyllysine => Enzyme N6-(dihydrolipoyl)lysine + Glutaryl-CoA. Glutaryl-CoA + Enzyme N6-(dihydrolipoyl)lysine <=> CoA + [Dihydrolipoyllysine-residue succinyltransferase] S-glutaryldihydrolipoyllysine (R02571, EC 2.3.1.61). Catalysed by 2-oxoglutarate dehydrogenase E2 component (dihydrolipoamide succinyltransferase): B479_17860.
  [Dihydrolipoyllysine-residue succinyltransferase] S-succinyldihydrolipoyllysine => Succinyl-CoA + Enzyme N6-(dihydrolipoyl)lysine. Succinyl-CoA + Enzyme N6-(dihydrolipoyl)lysine <=> CoA + [Dihydrolipoyllysine-residue succinyltransferase] S-succinyldihydrolipoyllysine (R02570, EC 2.3.1.61). Catalysed by 2-oxoglutarate dehydrogenase E2 component (dihydrolipoamide succinyltransferase): B479_17860.

[Compounds on the reference map, across all species]
CO2; Ammonia; Pyruvate; Acetyl-CoA; 2-Oxoglutarate; Glycine; Thiamin diphosphate; Succinyl-CoA; Tetrahydrofolate; 3-Methyl-2-oxobutanoic acid; 5,10-Methylenetetrahydrofolate; 4-Methyl-2-oxopentanoate; 2-Oxoadipate; Glutaryl-CoA; 2-Methylpropanoyl-CoA; (S)-3-Methyl-2-oxopentanoic acid; [Protein]-S8-aminomethyldihydrolipoyllysine; Octanoyl-CoA; Lipoylprotein; Dihydrolipoate; 3-Methylbutanoyl-CoA; Dihydrolipoylprotein; 2-(alpha-Hydroxyethyl)thiamine diphosphate; 3-Carboxy-1-hydroxypropyl-ThPP; Octanoyl-[acp]; [Dihydrolipoyllysine-residue succinyltransferase] S-glutaryldihydrolipoyllysine; Octanoic acid; Enzyme N6-(lipoyl)lysine; Enzyme N6-(dihydrolipoyl)lysine; 3-Methyl-1-hydroxybutyl-ThPP; [Dihydrolipoyllysine-residue (2-methylpropanoyl)transferase] S-(3-methylbutanoyl)dihydrolipoyllysine; 2-Methyl-1-hydroxypropyl-ThPP; [Dihydrolipoyllysine-residue (2-methylpropanoyl)transferase] S-(2-methylpropanoyl)dihydrolipoyllysine; 2-Methyl-1-hydroxybutyl-ThPP; [Dihydrolipoyllysine-residue (2-methylpropanoyl)transferase] S-(2-methylbutanoyl)dihydrolipoyllysine; (S)-2-Methylbutanoyl-CoA; Lipoyl-AMP; (R)-Lipoate; [Dihydrolipoyllysine-residue succinyltransferase] S-succinyldihydrolipoyllysine; [Dihydrolipoyllysine-residue acetyltransferase] S-acetyldihydrolipoyllysine; [Glycine cleavage system H]-N6-octanoyl-L-lysine; [Lipoyl-carrier protein E2]-N6-octanoyl-L-lysine; Dihydrolipoyl-AMP; 4-Carboxy-1-hydroxybutyryl-ThPP

[Modules complete in this genome]
  Glycine cleavage system (M00621)
  Pyruvate oxidation, pyruvate => acetyl-CoA (M00307)
  Lipoic acid biosynthesis, plants and bacteria, octanoyl-ACP => dihydrolipoyl-E2/H (M00881)

[Related pathways]
  Citrate cycle (TCA cycle); Fatty acid biosynthesis; Glycine, serine and threonine metabolism; Valine, leucine and isoleucine degradation; Lysine degradation; Pyruvate metabolism
